Vitamin B12 metabolism in Staphylococcus epidermidis NIHLM015
Subsystem of AGORA2 Staphylococcus epidermidis NIHLM015, a genome-scale metabolic model of Staphylococcus epidermidis NIHLM015, version 2.01. It holds 11 reactions and 7 genes.

- ATP + Cobinamide + H+ <-> Adenosyl cobinamide + triphosphate(5-) in the cytosol. Cobinamide adenyltransferase (EC 2.5.1.17), no gene assigned.
- Adenosyl cobinamide + ATP -> Adenosyl cobinamide phosphate + ADP + H+ in the cytosol. Adenosyl cobinamide kinase (EC 2.7.1.156), encoded by WP_002491043.1 or HMPREF9978_RS03295.
- Adenosyl cobinamide phosphate + GTP + H+ -> Adenosine-GDP-cobinamide + Diphosphate in the cytosol. Adenosyl cobinamide phosphate guanyltransferase (EC 2.7.1.156), no gene assigned.
- Adenosine-GDP-cobinamide + N1-(alpha-D-ribosyl)-5,6-dimethylbenzimidazole -> Adenosylcobalamin + GMP + H+ in the cytosol. Adenosylcobalamin 5-phosphate synthase (EC 3.1.3.73), no gene assigned.
- Adenosyl cobinamide + GTP -> Adenosyl cobinamide phosphate + GDP + H+ in the cytosol. Adenosyl cobinamide kinase (GTP) (EC 2.7.1.156), encoded by HMPREF9978_RS03295 or WP_002491043.1.
- 2 S-Adenosyl-L-methionine + Coproporphyrinogen III -> 2 CO2 + 2 5-Deoxyadenosine + 2 L-methionine + Protoporphyrinogen IX in the cytosol. Oxygen Independent coproporphyrinogen-III oxidase (EC 1.3.99.22), no gene assigned.
- N1-(5-Phospho-alpha-D-ribosyl)-5,6-dimethylbenzimidazole + H2O -> phosphate + N1-(alpha-D-ribosyl)-5,6-dimethylbenzimidazole in the cytosol. alpha-ribazole 5-phosphate phosphatase (EC 3.1.3.-), no gene assigned.
- S-Adenosyl-L-methionine + Uroporphyrinogen III <-> S-Adenosyl-L-homocysteine + H+ + Precorrin 1 in the cytosol. S adenosyl L methionine uroporphyrinogen III C methyltransferase, encoded by HMPREF9978_RS02130 or HMPREF9978_RS03040.
- S-Adenosyl-L-methionine + Precorrin 1 <-> S-Adenosyl-L-homocysteine + dihydrosirohydrochlorin in the cytosol. S adenosyl L methionine precorrin 1 C methyltransferase, encoded by HMPREF9978_RS03040 or HMPREF9978_RS02130.
- dihydrosirohydrochlorin + NAD+ -> H+ + NADH + sirohydrochlorin in the cytosol. sirohydrochlorin dehydrogenase (NAD) (EC 1.3.1.76, 2.1.1.107), encoded by 979216.3.1685_2.peg or 979216.3.1874_1.peg or 979216.3.1875_2.peg.
- Fe2+ + sirohydrochlorin -> 3 H+ + Siroheme in the cytosol. sirohydrochlorin ferrochelatase (EC 2.1.1.107, 1.3.1.76, 4.99.1.4), no gene assigned.

Genes: WP_002491043.1, HMPREF9978_RS03295, HMPREF9978_RS03040, HMPREF9978_RS02130, 979216.3.1685_2.peg, 979216.3.1874_1.peg, 979216.3.1875_2.peg